Alternate Carbon Metabolism in Lascolabacillus massiliensis SIT8
Subsystem of EMBL GEMs Lascolabacillus massiliensis SIT8, a genome-scale metabolic model of Lascolabacillus massiliensis SIT8. It holds 78 reactions and 69 genes.
The model file names no subsystems; reactions are grouped by the subsystem or pathway that their identifiers have in BiGG, VMH, KEGG or MetaCyc, so a group may be only a fragment of its pathway.

- (S)-Propane-1,2-diol [extracellular space] ⇌ (S)-Propane-1,2-diol [cytosol]. S-Propane-1,2-diol facilitated transport, no gene assigned.
- 5-Dehydro-D-gluconate + H+ + NADPH ⇌ D-Gluconate + NADP+ in the cytosol. 5-dehydro-D-gluconate reductase (EC 1.1.1.69), encoded by WP_045090614.1.
- D-Ribulose 5-phosphate ⇌ D-Arabinose 5-phosphate in the cytosol. Arabinose-5-phosphate isomerase (EC 5.3.1.13), encoded by WP_045089710.1.
- 1,4-alpha-D-glucan → Maltohexaose in the cytosol. Alpha-amylase, encoded by WP_053826596.1.
- H2O + Maltohexaose → D-Glucose + Maltopentaose in the cytosol. Maltodextrin glucosidase (maltohexaose) (EC 3.2.1.20), encoded by WP_045090159.1.
- H2O + Maltopentaose → D-Glucose + Maltotetraose in the cytosol. Maltodextrin glucosidase (maltopentaose) (EC 3.2.1.74), encoded by WP_045090159.1.
- H2O + Maltotetraose → D-Glucose + Maltotriose in the cytosol. Maltodextrin glucosidase (maltotetraose), encoded by WP_045090159.1 or WP_053826812.1.
- H2O + Maltotriose → D-Glucose + Maltose in the cytosol. Maltodextrin glucosidase (maltotriose) (EC 3.2.1.20), encoded by WP_045090159.1 or WP_053826812.1.
- Maltoheptaose + Phosphate ⇌ D-Glucose 1-phosphate + Maltohexaose in the cytosol. Maltodextrin phosphorylase (maltoheptaose) (EC 2.4.1.1), no gene assigned.
- D-Glucose 1-phosphate ⇌ D-Glucose 6-phosphate in the cytosol. Phosphoglucomutase (EC 5.4.2.5), encoded by WP_045089660.1 or WP_053826961.1.
- N-acetylmuramate 6-phosphate + H2O → N-Acetyl-D-glucosamine 6-phosphate + D-Lactate in the cytosol. N-acetylmuramate 6-phosphate hydrolase (EC 4.2.1.126), encoded by WP_045089727.1.
- N-Acetyl-D-mannosamine 6-phosphate ⇌ N-Acetyl-D-glucosamine 6-phosphate in the cytosol. N-acetylmannosamine 6-phosphate epimerase (EC 5.1.3.9), no gene assigned.
- N-Acetylneuraminate → N-Acetyl-D-mannosamine + Pyruvate in the cytosol. N-Acetylneuraminate lyase (EC 4.1.3.3), encoded by WP_053826970.1.
- N-Acetyl-D-mannosamine + ATP → N-Acetyl-D-mannosamine 6-phosphate + ADP + H+ in the cytosol. N-acetyl-D-mannosamine kinase (EC 2.7.1.60), no gene assigned.
- Methanol + NAD+ ⇌ Formaldehyde + H+ + NADH in the cytosol. Alcohol dehydrogenase (methanol) (EC 1.1.1.244), encoded by WP_053826857.1.
- Allantoate + 2 H+ + 2 H2O → CO2 + 2 Ammonium + (-)-Ureidoglycolate in the cytosol. Allantoate amidohydrolase (EC 3.5.3.9), no gene assigned.
- D-Altronate → 2-Dehydro-3-deoxy-D-gluconate + H2O in the cytosol. Altronate hydrolase (EC 4.2.1.7), no gene assigned.
- 2-Dehydro-3-deoxy-D-gluconate + ATP → 2-Dehydro-3-deoxy-D-gluconate 6-phosphate + ADP + H+ in the cytosol. 2-dehydro-3-deoxygluconokinase (EC 2.7.1.45), encoded by WP_053826117.1 or WP_053827002.1.
- D Arabinose ⇌ D-Ribulose in the cytosol. L-fucose isomerase (EC 5.3.1.3), encoded by WP_053826936.1 or WP_053827052.1.
- L-Arabinose ⇌ L-Ribulose in the cytosol. L-arabinose isomerase (EC 5.3.1.4), no gene assigned.
- ATP + L-Ribulose → ADP + H+ + L-Ribulose 5-phosphate in the cytosol. L-ribulokinase (L-ribulose) (EC 2.7.1.16), encoded by WP_053827064.1.
- L-Ribulose 5-phosphate ⇌ D-Xylulose 5-phosphate in the cytosol. L-ribulose-phosphate 4-epimerase (EC 5.1.3.4), no gene assigned.
- L-Arginine + H2O → L-Citrulline + Ammonium in the cytosol. Arginine deiminase (EC 3.5.3.6), encoded by WP_053826814.1.
- Cytidine + H2O → Cytosine + D-Ribose in the cytosol. Cytidine hydrolase (EC 3.2.2.8), encoded by WP_053826871.1.
- ATP + D-Ribose → ADP + H+ + Alpha-D-Ribose 5-phosphate in the cytosol. Ribokinase (EC 2.7.1.15), no gene assigned.
- D-tartrate → H2O + Oxaloacetate in the cytosol. D(-)-tartrate dehydratase (EC 4.2.1.81), encoded by WP_045090232.1 or WP_053826992.1.
- L-Fucose ⇌ L-fuculose in the cytosol. L-fucose isomerase (EC 5.3.1.3), encoded by WP_053827052.1.
- ATP + L-fuculose → ADP + L-Fuculose 1-phosphate + H+ in the cytosol. L-fuculokinase (EC 2.7.1.51), no gene assigned.
- L-Fuculose 1-phosphate ⇌ Dihydroxyacetone phosphate + L-Lactaldehyde in the cytosol. L-fuculose 1-phosphate aldolase (EC 4.1.2.17), encoded by WP_045090013.1.
- Dihydroxyacetone phosphate + H2O → Dihydroxyacetone + Phosphate in the cytosol. Alkaline phosphatase (EC 3.1.3.2), encoded by WP_053826261.1 or WP_053826535.1 or WP_053827280.1.
- Glycerol 3-phosphate + NADP+ ⇌ Dihydroxyacetone phosphate + H+ + NADPH in the cytosol. Glycerol-3-phosphate dehydrogenase (NADP) (EC 1.1.1.94), encoded by WP_045090668.1.
- L-Rhamnulose 1-phosphate ⇌ Dihydroxyacetone phosphate + L-Lactaldehyde in the cytosol. Rhamnulose-1-phosphate aldolase (EC 4.1.2.19), no gene assigned.
- D-Tagatose 1,6-biphosphate ⇌ Dihydroxyacetone phosphate + Glyceraldehyde 3-phosphate in the cytosol. Tagatose-bisphosphate aldolase (EC 4.1.2.40), encoded by WP_053826126.1 and WP_053826957.1.
- H2O + L-Lactaldehyde + NAD+ → 2 H+ + L-Lactate + NADH in the cytosol. Lactaldehyde dehydrogenase (EC 1.2.1.22), no gene assigned.
- H2O + Sucrose 6-phosphate → D-Fructose + D-Glucose 6-phosphate in the cytosol. Beta-fructofuranosidase (EC 3.2.1.26), no gene assigned.
- ATP + D-Fructose → ADP + D-Fructose 6-phosphate + H+ in the cytosol. Hexokinase (D-fructose:ATP) (EC 2.7.1.4), encoded by WP_045089461.1 or WP_053826117.1.
- D-Mannose 6-phosphate ⇌ D-Fructose 6-phosphate in the cytosol. Mannose-6-phosphate isomerase (EC 5.3.1.8), encoded by WP_053826413.1 or WP_053826580.1.
- NAD+ + D-Sorbitol 6-phosphate ⇌ D-Fructose 6-phosphate + H+ + NADH in the cytosol. Sorbitol-6-phosphate dehydrogenase (EC 1.1.1.140), encoded by WP_053826032.1.
- D-Glucosamine 6-phosphate + H2O → D-Fructose 6-phosphate + Ammonium in the cytosol. Glucosamine-6-phosphate deaminase (EC 3.5.99.6), encoded by WP_045089980.1 or WP_053826343.1.
- H2O + Melibiose → D-Galactose + D-Glucose in the cytosol. A-galactosidase (melibiose) (EC 3.2.1.22), encoded by WP_045090159.1.
- ATP + D-Galactose ⇌ ADP + Alpha-D-Galactose 1-phosphate + H+ in the cytosol. Galactokinase (EC 2.7.1.6), encoded by WP_053826271.1.
- Galactitol 1-phosphate + NAD+ ⇌ H+ + NADH + D-Tagatose 6-phosphate in the cytosol. Galactitol-1-phosphate dehydrogenase (EC 1.1.1.251, 1.1.1.), no gene assigned.
- ATP + D-Tagatose 6-phosphate → ADP + H+ + D-Tagatose 1,6-biphosphate in the cytosol. Phosphofructokinase (EC 2.7.1.56), encoded by WP_045090435.1 or WP_053826036.1.
- D-Glucuronate ⇌ D-Fructuronate in the cytosol. Glucuronate isomerase (D-glucuronate) (EC 5.3.1.12), encoded by WP_053827000.1.
- D-Galacturonate ⇌ D-Tagaturonate in the cytosol. Glucuronate isomerase (D-galacturonate) (EC 5.3.1.12), encoded by WP_053827000.1.
- D-Altronate + NAD+ ⇌ H+ + NADH + D-Tagaturonate in the cytosol. Tagaturonate reductase (EC 1.1.1.58), no gene assigned.
- ATP + D-Mannose → ADP + H+ + D-Mannose 6-phosphate in the cytosol. Hexokinase (D-mannose:ATP) (EC 2.7.1.7), no gene assigned.
- D-Mannose 1-phosphate ⇌ D-Mannose 6-phosphate in the cytosol. Phosphomannomutase (EC 5.4.2.8), encoded by WP_045089693.1 or WP_053826919.1.
- H+ + Hydroxypyruvate + NADH → (R)-Glycerate + NAD+ in the cytosol. Hydroxypyruvate reductase (NADH) (EC 1.1.1.81), encoded by WP_045089007.1 or WP_045089702.1.
- Myo-Inositol + NADP+ ⇌ H+ + NADPH + 2-Inosose in the cytosol. Ketoinositol reductase, encoded by WP_045089902.1 or WP_053826635.1.
- H2O + Lactose → D-Galactose + D-Glucose in the cytosol. B-galactosidase (EC 3.2.1.23), encoded by WP_053826118.1 or WP_053827065.1 or WP_053827102.1 or WP_082331518.1.
- H2O + Lactose → D-Galactose + D-Glucose in the periplasm. B-galactosidase (EC 3.2.1.23), encoded by WP_053827102.1.
- L-Lyxose → L-Xylulose in the cytosol. Lyxose isomerase (EC 5.3.1.-), encoded by WP_053826025.1.
- ATP + L-Xylulose → ADP + H+ + L-Xylulose 5-phosphate in the cytosol. L-xylulokinase (EC 2.7.1.53), encoded by WP_053827064.1.
- L-Xylulose 5-phosphate → L-Ribulose 5-phosphate in the cytosol. L-xylulose 5-phosphate 3-epimerase (EC 5.1.3.22), no gene assigned.
- H2O + Maltoheptaose → D-Glucose + Maltohexaose in the cytosol. Maltodextrin glucosidase (maltoheptaose) (EC 3.2.1.20), encoded by WP_045090159.1.
- 2-Oxobutanoate + CoA → Formate + Propanoyl-CoA in the cytosol. 2-Oxobutanoate formate lyase (EC 2.3.1.54), encoded by WP_045089126.1 or (WP_045089126.1 and WP_053826649.1).
- 2-Oxobutanoate + CoA + Ferredoxin (oxidized form 4:2) ⇌ CO2 + H+ + Propanoyl-CoA + Ferredoxin (reduced form 4:2) in the cytosol. Pyruvate synthase, encoded by WP_045089078.1 and WP_045089080.1 and WP_053826703.1 and WP_053826704.1.
- 3-Methyl-2-oxobutanoate + CoA + Ferredoxin (oxidized form 4:2) ⇌ CO2 + H+ + Isobutyryl-CoA + Ferredoxin (reduced form 4:2) in the cytosol. 3-methyl-2-oxobutanoate dehydrogenase (ferredoxin), encoded by WP_045089078.1 and WP_045089080.1 and WP_053826703.1 and WP_053826704.1.
- (S)-3-Methyl-2-oxopentanoate + CoA + Ferredoxin (oxidized form 4:2) ⇌ CO2 + H+ + 2-Methylbutanoyl-CoA + Ferredoxin (reduced form 4:2) in the cytosol. 3-methyl-2-oxopentanoate dehydrogenase (ferredoxin), encoded by WP_045089078.1 and WP_045089080.1 and WP_053826703.1 and WP_053826704.1.
- Propanoyl-CoA + Succinate → Propionate (n-C3:0) + Succinyl-CoA in the cytosol. Propanoyl-CoA: succinate CoA-transferase (EC 2.8.3.1), encoded by WP_053825979.1.
- ATP + CoA + Propionate (n-C3:0) → ADP + Phosphate + Propanoyl-CoA in the cytosol. Acetate-CoA ligase (ADP-forming) (EC 6.2.1.13), encoded by WP_053826972.1.
- Phosphate + Propanoyl-CoA → CoA + Propanoyl phosphate in the cytosol. Phosphate acetyltransferase (EC 2.3.1.8), encoded by WP_053826845.1.
- ADP + Propanoyl phosphate ⇌ ATP + Propionate (n-C3:0) in the cytosol. Propionate kinase (EC 2.7.2.15), encoded by WP_053826846.1.
- Succinyl-CoA → (S)-Methylmalonyl-CoA in the cytosol. Methylmalonyl-CoA mutase, encoded by WP_053826174.1.
- H+ + (S)-Methylmalonyl-CoA → CO2 + Propanoyl-CoA in the cytosol. Methylmalonyl-CoA decarboxylase (EC 4.1.1.9), no gene assigned.
- (R)-Methylmalonyl-CoA ⇌ (S)-Methylmalonyl-CoA in the cytosol. Methylmalonyl-CoA epimerase (EC 5.1.99.1), encoded by WP_045090000.1.
- Succinyl-CoA → (R)-Methylmalonyl-CoA in the cytosol. Methylmalonyl-CoA mutase (EC 5.4.99.2), encoded by WP_053826174.1 or (WP_053826172.1 and WP_053826174.1).
- ATP + CoA + Phenylacetic acid → AMP + Phenylacetyl-CoA + Diphosphate in the cytosol. Phenylacetate-CoA ligase (EC 6.2.1.30), encoded by WP_045090083.1.
- 2-Deoxy-D-ribose 1-phosphate ⇌ 2-Deoxy-D-ribose 5-phosphate in the cytosol. Phosphopentomutase 2 (deoxyribose) (EC 5.4.2.7), no gene assigned.
- 2-Deoxy-D-ribose 5-phosphate → Acetaldehyde + Glyceraldehyde 3-phosphate in the cytosol. Deoxyribose-phosphate aldolase (EC 4.1.2.4), encoded by WP_053827066.1.
- L-Rhamnose ⇌ L-Rhamnulose in the cytosol. L-rhamnose isomerase (EC 5.3.1.14), encoded by WP_053826025.1.
- ATP + L-Rhamnulose → ADP + H+ + L-Rhamnulose 1-phosphate in the cytosol. Rhamnulokinase (EC 2.7.1.5), encoded by WP_082331513.1.
- H2O + Alpha,alpha'-Trehalose 6-phosphate → D-Glucose 6-phosphate + D-Glucose in the cytosol. Trehalose-6-phosphate hydrolase (EC 3.2.1.93), encoded by WP_053826811.1.
- UDPglucose ⇌ UDPgalactose in the cytosol. UDPglucose 4-epimerase (EC 5.1.3.2), encoded by WP_045089741.1 or WP_053826216.1 or WP_053826564.1 or WP_053826640.1 or WP_053827211.1.
- H2O + Uridine → D-Ribose + Uracil in the cytosol. Uridine hydrolase (EC 3.2.2.3), encoded by WP_053826871.1.
- D-Xylose ⇌ D-Xylulose in the cytosol. Xylose isomerase (EC 5.3.1.5), no gene assigned.
- ATP + D-Xylulose → ADP + H+ + D-Xylulose 5-phosphate in the cytosol. Xylulokinase (EC 2.7.1.17), encoded by WP_053827064.1.

Genes: WP_045090614.1, WP_045089710.1, WP_053826596.1, WP_053826972.1, WP_045089727.1, WP_053826970.1, WP_053826857.1, WP_053826261.1, WP_053826535.1, WP_053827280.1, WP_053826936.1, WP_053827052.1, WP_053826814.1, WP_053826871.1, WP_053826117.1, WP_053827002.1, WP_053827066.1, WP_045090232.1, WP_053826992.1, WP_045090013.1, WP_045090668.1, WP_045089980.1, WP_053826343.1, WP_053826271.1, WP_045090159.1, WP_053827000.1, WP_045089461.1, WP_045089007.1, WP_045089702.1, WP_045089902.1, WP_053826635.1, WP_053826118.1, WP_053827065.1, WP_053827102.1, WP_082331518.1, WP_053826025.1, WP_053826413.1, WP_053826580.1, WP_053826812.1, WP_045090000.1, WP_053826174.1, WP_053826172.1, WP_045089126.1, WP_053826649.1, WP_045090083.1, WP_045090435.1, WP_053826036.1, WP_045089660.1, WP_053826961.1, WP_045089693.1, WP_053826919.1, WP_045089078.1, WP_045089080.1, WP_053826703.1, WP_053826704.1, WP_053826846.1, WP_053825979.1, WP_053826845.1, WP_053827064.1, WP_082331513.1, WP_053826032.1, WP_053826126.1, WP_053826957.1, WP_053826811.1, WP_045089741.1, WP_053826216.1, WP_053826564.1, WP_053826640.1, WP_053827211.1